# Fatty acid metabolism - Agrococcus sp. Marseille-Q4369
KEGG pathway agro01212
Organism: Agrococcus sp. Marseille-Q4369 (Prokaryotes > Bacteria > Actinomycetota > Agrococcus)
Projected from a reference pathway through KEGG orthologs, so not all of it need apply to this organism.
Class: Pathway map

beta-Oxidation (module M00087, partly present):
(1) Palmitoyl-CoA => trans-Hexadec-2-enoyl-CoA. Palmitoyl-CoA + FAD <=> trans-Hexadec-2-enoyl-CoA + FADH2 (R01279, EC 1.3.3.6, 1.3.8.8). Catalysed by acyl-CoA oxidase: JSQ78_07615; long-chain-acyl-CoA dehydrogenase: JSQ78_07830.
(2) trans-Hexadec-2-enoyl-CoA <=> (S)-3-Hydroxyhexadecanoyl-CoA. (S)-3-Hydroxyhexadecanoyl-CoA <=> trans-Hexadec-2-enoyl-CoA + H2O (R04738, EC 4.2.1.17). Catalysed by enoyl-CoA hydratase: JSQ78_07810.
(3) (S)-3-Hydroxyhexadecanoyl-CoA <=> 3-Oxopalmitoyl-CoA. Reaction R04737. No gene is listed for this step.
(4) 3-Oxopalmitoyl-CoA <=> Tetradecanoyl-CoA + Acetyl-CoA. Tetradecanoyl-CoA + Acetyl-CoA <=> CoA + 3-Oxopalmitoyl-CoA (R03991, EC 2.3.1.16). Catalysed by acetyl-CoA acyltransferase: JSQ78_01935, JSQ78_07835.
(5) Tetradecanoyl-CoA => trans-Tetradec-2-enoyl-CoA. Tetradecanoyl-CoA + FAD <=> trans-Tetradec-2-enoyl-CoA + FADH2 (R03990, EC 1.3.3.6, 1.3.8.8). Catalysed by acyl-CoA oxidase: JSQ78_07615; long-chain-acyl-CoA dehydrogenase: JSQ78_07830.
(6) trans-Tetradec-2-enoyl-CoA <=> (S)-3-Hydroxytetradecanoyl-CoA. (S)-3-Hydroxytetradecanoyl-CoA <=> trans-Tetradec-2-enoyl-CoA + H2O (R04740, EC 4.2.1.17). Catalysed by enoyl-CoA hydratase: JSQ78_07810.
(7) (S)-3-Hydroxytetradecanoyl-CoA <=> 3-Oxotetradecanoyl-CoA. Reaction R04739. No gene is listed for this step.
(8) 3-Oxotetradecanoyl-CoA <=> Lauroyl-CoA + Acetyl-CoA. Lauroyl-CoA + Acetyl-CoA <=> CoA + 3-Oxotetradecanoyl-CoA (R03858, EC 2.3.1.16). Catalysed by acetyl-CoA acyltransferase: JSQ78_01935, JSQ78_07835.
(9) Lauroyl-CoA => 2-trans-Dodecenoyl-CoA. Lauroyl-CoA + FAD <=> 2-trans-Dodecenoyl-CoA + FADH2 (R03857, EC 1.3.3.6, 1.3.8.8). Catalysed by acyl-CoA oxidase: JSQ78_07615; long-chain-acyl-CoA dehydrogenase: JSQ78_07830.
(10) 2-trans-Dodecenoyl-CoA <=> (S)-3-Hydroxydodecanoyl-CoA. (S)-3-Hydroxydodecanoyl-CoA <=> 2-trans-Dodecenoyl-CoA + H2O (R04170, EC 4.2.1.17). Catalysed by enoyl-CoA hydratase: JSQ78_07810.
(11) (S)-3-Hydroxydodecanoyl-CoA <=> 3-Oxododecanoyl-CoA. Reaction R04741. No gene is listed for this step.
(12) 3-Oxododecanoyl-CoA <=> Decanoyl-CoA + Acetyl-CoA. Decanoyl-CoA + Acetyl-CoA <=> CoA + 3-Oxododecanoyl-CoA (R04742, EC 2.3.1.16). Catalysed by acetyl-CoA acyltransferase: JSQ78_01935, JSQ78_07835.
(13) Decanoyl-CoA => trans-Dec-2-enoyl-CoA. Decanoyl-CoA + FAD <=> trans-Dec-2-enoyl-CoA + FADH2 (R04754, EC 1.3.3.6, 1.3.8.8). Catalysed by acyl-CoA oxidase: JSQ78_07615; long-chain-acyl-CoA dehydrogenase: JSQ78_07830.
(14) trans-Dec-2-enoyl-CoA <=> (S)-Hydroxydecanoyl-CoA. (S)-Hydroxydecanoyl-CoA <=> trans-Dec-2-enoyl-CoA + H2O (R04744, EC 4.2.1.17). Catalysed by enoyl-CoA hydratase: JSQ78_07810.
(15) (S)-Hydroxydecanoyl-CoA <=> 3-Oxodecanoyl-CoA. Reaction R04743. No gene is listed for this step.
(16) 3-Oxodecanoyl-CoA <=> Octanoyl-CoA + Acetyl-CoA. Octanoyl-CoA + Acetyl-CoA <=> CoA + 3-Oxodecanoyl-CoA (R03778, EC 2.3.1.16). Catalysed by acetyl-CoA acyltransferase: JSQ78_01935, JSQ78_07835.
(17) Octanoyl-CoA => trans-Oct-2-enoyl-CoA. Octanoyl-CoA + FAD <=> trans-Oct-2-enoyl-CoA + FADH2 (R03777, EC 1.3.3.6, 1.3.8.8). Catalysed by acyl-CoA oxidase: JSQ78_07615; long-chain-acyl-CoA dehydrogenase: JSQ78_07830.
(18) trans-Oct-2-enoyl-CoA <=> (S)-3-Hydroxyoctanoyl-CoA. (S)-3-Hydroxyoctanoyl-CoA <=> trans-Oct-2-enoyl-CoA + H2O (R04746, EC 4.2.1.17). Catalysed by enoyl-CoA hydratase: JSQ78_07810.
(19) (S)-3-Hydroxyoctanoyl-CoA <=> 3-Oxooctanoyl-CoA. Reaction R04745. No gene is listed for this step.
(20) 3-Oxooctanoyl-CoA <=> Hexanoyl-CoA + Acetyl-CoA. Hexanoyl-CoA + Acetyl-CoA <=> CoA + 3-Oxooctanoyl-CoA (R04747, EC 2.3.1.16). Catalysed by acetyl-CoA acyltransferase: JSQ78_01935, JSQ78_07835.
(21) Hexanoyl-CoA => trans-Hex-2-enoyl-CoA. Hexanoyl-CoA + FAD <=> trans-Hex-2-enoyl-CoA + FADH2 (R04751, EC 1.3.3.6, 1.3.8.8). Catalysed by acyl-CoA oxidase: JSQ78_07615; long-chain-acyl-CoA dehydrogenase: JSQ78_07830.
(22) trans-Hex-2-enoyl-CoA <=> (S)-Hydroxyhexanoyl-CoA. (S)-Hydroxyhexanoyl-CoA <=> trans-Hex-2-enoyl-CoA + H2O (R04749, EC 4.2.1.17). Catalysed by enoyl-CoA hydratase: JSQ78_07810.
(23) (S)-Hydroxyhexanoyl-CoA <=> 3-Oxohexanoyl-CoA. Reaction R04748. No gene is listed for this step.
(24) 3-Oxohexanoyl-CoA <=> Butanoyl-CoA + Acetyl-CoA. Acetyl-CoA + Butanoyl-CoA <=> CoA + 3-Oxohexanoyl-CoA (R01177, EC 2.3.1.16, 2.3.1.9). Catalysed by acetyl-CoA C-acetyltransferase: JSQ78_03950; acetyl-CoA acyltransferase: JSQ78_01935, JSQ78_07835.
(25) Butanoyl-CoA <=> Crotonoyl-CoA. Butanoyl-CoA + FAD <=> FADH2 + Crotonoyl-CoA (R01175, EC 1.3.3.6). Catalysed by acyl-CoA oxidase: JSQ78_07615.
(26) Crotonoyl-CoA <=> (S)-3-Hydroxybutanoyl-CoA. (S)-3-Hydroxybutanoyl-CoA <=> Crotonoyl-CoA + H2O (R03026, EC 4.2.1.17). Catalysed by enoyl-CoA hydratase: JSQ78_07810.
(27) (S)-3-Hydroxybutanoyl-CoA <=> Acetoacetyl-CoA. Reaction R01975. No gene is listed for this step.
(28) Acetoacetyl-CoA <=> Acetyl-CoA. 2 Acetyl-CoA <=> CoA + Acetoacetyl-CoA (R00238, EC 2.3.1.16, 2.3.1.9). Catalysed by acetyl-CoA C-acetyltransferase: JSQ78_03950; acetyl-CoA acyltransferase: JSQ78_01935, JSQ78_07835.

Fatty acid biosynthesis, initiation (module M00082, partly present):
(1) Acetyl-CoA => Malonyl-CoA. ATP + Acetyl-CoA + HCO3- <=> ADP + Orthophosphate + Malonyl-CoA (R00742, EC 6.4.1.2). Catalysed by acetyl-CoA/propionyl-CoA/long-chain acyl-CoA carboxylase, biotin carboxylase, biotin carboxyl carrier protein: JSQ78_02425, JSQ78_12165.
(2) Malonyl-CoA => Malonyl-[acyl-carrier protein]. Malonyl-CoA + Acyl-carrier protein <=> CoA + Malonyl-[acyl-carrier protein] (R01626, EC 2.3.1.39). Catalysed by [acyl-carrier-protein] S-malonyltransferase: JSQ78_01680.
(3) From the substrate of step 1: Acetyl-CoA => Acetyl-[acyl-carrier protein]. Reaction R01624. No gene is listed for this step.
(4) Acetyl-[acyl-carrier protein] + Malonyl-[acyl-carrier protein] => Acetoacetyl-[acp]. Acetyl-[acyl-carrier protein] + Malonyl-[acyl-carrier protein] <=> Acetoacetyl-[acp] + CO2 + Acyl-carrier protein (R04355, EC 2.3.1.179). Catalysed by 3-oxoacyl-[acyl-carrier-protein] synthase II: JSQ78_01665.
* Alternative to steps 3-4: Acetyl-CoA + Malonyl-[acyl-carrier protein] => Acetoacetyl-[acp]. Acetyl-CoA + Malonyl-[acyl-carrier protein] <=> Acetoacetyl-[acp] + CoA + CO2 (R10707, EC 2.3.1.180). Catalysed by 3-oxoacyl-[acyl-carrier-protein] synthase III: JSQ78_01675.

Further reactions:
* Acetoacetyl-[acp] => (3R)-3-Hydroxybutanoyl-[acyl-carrier protein]. (3R)-3-Hydroxybutanoyl-[acyl-carrier protein] + NADP+ <=> Acetoacetyl-[acp] + NADPH + H+ (R04533, EC 1.1.1.100). Catalysed by 3-oxoacyl-[acyl-carrier protein] reductase: fabG (JSQ78_02600).
* Butyryl-[acp] + Malonyl-[acyl-carrier protein] => 3-Oxohexanoyl-[acp]. Butyryl-[acp] + Malonyl-[acyl-carrier protein] <=> 3-Oxohexanoyl-[acp] + CO2 + Acyl-carrier protein (R04952, EC 2.3.1.179). Catalysed by 3-oxoacyl-[acyl-carrier-protein] synthase II: JSQ78_01665.
* 3-Oxohexanoyl-[acp] => (3R)-3-Hydroxyhexanoyl-[acyl-carrier protein]. (3R)-3-Hydroxyhexanoyl-[acyl-carrier protein] + NADP+ <=> 3-Oxohexanoyl-[acp] + NADPH + H+ (R04953, EC 1.1.1.100). Catalysed by 3-oxoacyl-[acyl-carrier protein] reductase: fabG.
* Hexanoyl-[acp] + Malonyl-[acyl-carrier protein] => 3-Oxooctanoyl-[acp]. Hexanoyl-[acp] + Malonyl-[acyl-carrier protein] <=> 3-Oxooctanoyl-[acp] + CO2 + Acyl-carrier protein (R04957, EC 2.3.1.179). Catalysed by 3-oxoacyl-[acyl-carrier-protein] synthase II: JSQ78_01665.
* 3-Oxooctanoyl-[acp] => (3R)-3-Hydroxyoctanoyl-[acyl-carrier protein]. (3R)-3-Hydroxyoctanoyl-[acyl-carrier protein] + NADP+ <=> 3-Oxooctanoyl-[acp] + NADPH + H+ (R04536, EC 1.1.1.100). Catalysed by 3-oxoacyl-[acyl-carrier protein] reductase: fabG.
* Octanoyl-[acp] + Malonyl-[acyl-carrier protein] => 3-Oxodecanoyl-[acp]. Octanoyl-[acp] + Malonyl-[acyl-carrier protein] <=> 3-Oxodecanoyl-[acp] + CO2 + Acyl-carrier protein (R04960, EC 2.3.1.179). Catalysed by 3-oxoacyl-[acyl-carrier-protein] synthase II: JSQ78_01665.
* 3-Oxodecanoyl-[acp] => (3R)-3-Hydroxydecanoyl-[acyl-carrier protein]. (3R)-3-Hydroxydecanoyl-[acyl-carrier protein] + NADP+ <=> 3-Oxodecanoyl-[acp] + NADPH (R04534, EC 1.1.1.100). Catalysed by 3-oxoacyl-[acyl-carrier protein] reductase: fabG.
* Decanoyl-[acp] + Malonyl-[acyl-carrier protein] => 3-Oxododecanoyl-[acp]. Decanoyl-[acp] + Malonyl-[acyl-carrier protein] <=> 3-Oxododecanoyl-[acp] + CO2 + Acyl-carrier protein (R04963, EC 2.3.1.179). Catalysed by 3-oxoacyl-[acyl-carrier-protein] synthase II: JSQ78_01665.
* 3-Oxododecanoyl-[acp] => (3R)-3-Hydroxydodecanoyl-[acyl-carrier protein]. (3R)-3-Hydroxydodecanoyl-[acyl-carrier protein] + NADP+ <=> 3-Oxododecanoyl-[acp] + NADPH + H+ (R04964, EC 1.1.1.100). Catalysed by 3-oxoacyl-[acyl-carrier protein] reductase: fabG.
* Dodecanoyl-[acyl-carrier protein] + Malonyl-[acyl-carrier protein] => 3-Oxotetradecanoyl-[acp]. Dodecanoyl-[acyl-carrier protein] + Malonyl-[acyl-carrier protein] <=> 3-Oxotetradecanoyl-[acp] + CO2 + Acyl-carrier protein (R04726, EC 2.3.1.179). Catalysed by 3-oxoacyl-[acyl-carrier-protein] synthase II: JSQ78_01665.
* 3-Oxotetradecanoyl-[acp] => (3R)-3-Hydroxytetradecanoyl-[acyl-carrier protein]. (3R)-3-Hydroxytetradecanoyl-[acyl-carrier protein] + NADP+ <=> 3-Oxotetradecanoyl-[acp] + NADPH + H+ (R04566, EC 1.1.1.100). Catalysed by 3-oxoacyl-[acyl-carrier protein] reductase: fabG.
* Tetradecanoyl-[acp] + Malonyl-[acyl-carrier protein] => 3-Oxohexadecanoyl-[acp]. Tetradecanoyl-[acp] + Malonyl-[acyl-carrier protein] <=> 3-Oxohexadecanoyl-[acp] + CO2 + Acyl-carrier protein (R04968, EC 2.3.1.179). Catalysed by 3-oxoacyl-[acyl-carrier-protein] synthase II: JSQ78_01665.
* 3-Oxohexadecanoyl-[acp] => (3R)-3-Hydroxypalmitoyl-[acyl-carrier protein]. (3R)-3-Hydroxypalmitoyl-[acyl-carrier protein] + NADP+ <=> 3-Oxohexadecanoyl-[acp] + NADPH + H+ (R04543, EC 1.1.1.100). Catalysed by 3-oxoacyl-[acyl-carrier protein] reductase: fabG.
* (6Z,9Z,12Z,15Z,18Z,21Z)-Tetracosahexaenoyl-CoA => (2E,6Z,9Z,12Z,15Z,18Z,21Z)-Tetracosaheptaenoyl-CoA. (6Z,9Z,12Z,15Z,18Z,21Z)-Tetracosahexaenoyl-CoA + Oxygen <=> (2E,6Z,9Z,12Z,15Z,18Z,21Z)-Tetracosaheptaenoyl-CoA + Hydrogen peroxide (R07934, EC 1.3.3.6). Catalysed by acyl-CoA oxidase: JSQ78_07615.
* (6Z,9Z,12Z,15Z,18Z)-Tetracosapentaenoyl-CoA => (2E,6Z,9Z,12Z,15Z,18Z)-Tetracosahexaenoyl-CoA. (6Z,9Z,12Z,15Z,18Z)-Tetracosapentaenoyl-CoA + Oxygen <=> (2E,6Z,9Z,12Z,15Z,18Z)-Tetracosahexaenoyl-CoA + Hydrogen peroxide (R07950, EC 1.3.3.6). Catalysed by acyl-CoA oxidase: JSQ78_07615.
* Hexadecanoic acid => Palmitoyl-CoA. ATP + Hexadecanoic acid + CoA <=> AMP + Palmitoyl-CoA + Diphosphate (R01280, EC 6.2.1.3). Catalysed by long-chain-fatty-acid---CoA ligase: JSQ78_03885, JSQ78_12900.
* Hexadecanoyl-[acp] => 3-Oxostearoyl-[acp]. Hexadecanoyl-[acp] + Malonyl-[acyl-carrier protein] <=> 3-Oxostearoyl-[acp] + Acyl-carrier protein + CO2 (R07762, EC 2.3.1.179). Catalysed by 3-oxoacyl-[acyl-carrier-protein] synthase II: JSQ78_01665.
* 3-Oxostearoyl-[acp] => (3R)-3-Hydroxyoctadecanoyl-[acyl-carrier protein]. 3-Oxostearoyl-[acp] + NADPH + H+ <=> (3R)-3-Hydroxyoctadecanoyl-[acyl-carrier protein] + NADP+ (R07763, EC 1.1.1.100). Catalysed by 3-oxoacyl-[acyl-carrier protein] reductase: fabG.

Modules complete in this genome:
* beta-Oxidation, acyl-CoA synthesis (M00086)
